One subsystem of Generic genome-scale metabolic model of Homo sapiens (QuantitativeBiology/ai-hackathon-humangem), a genome-scale metabolic model of Homo sapiens: 27 reactions and 12 genes.

- GTP + H2O -> 6-[(1S,2R)-1,2-dihydroxy-3-triphosphooxypropyl]-7,8-dihydropterin + formate + H+ in the cytosol. GTP 7,8-8,9-dihydrolase (EC 3.5.4.16), encoded by GCH1. PMID 10727395.
- 6-[(1S,2R)-1,2-dihydroxy-3-triphosphooxypropyl]-7,8-dihydropterin -> 6-pyruvoyltetrahydropterin + triphosphate in the cytosol. 6-pyruvoyltetrahydropterin synthase (EC 4.2.3.12), encoded by PTS. PMID 7493990.
- 6-pyruvoyltetrahydropterin + 2 H+ + 2 NADPH <-> 2 NADP+ + tetrahydrobiopterin in the cytosol. tetrahydrobiopterin:NADP+ oxidoreductase (6-pyruvoyltetrahydropterin-forming) (EC 1.1.1.153), encoded by SPR.
- O2 + tetrahydrobiopterin + tryptophan -> 5-hydroxy-L-tryptophan + dihydrobiopterin + H2O in the cytosol. L-Tryptophan, Tetrahydrobiopterin:Oxygen Oxidoreductase (5-Hydroxylating) (EC 1.14.16.4), encoded by TPH1 or TPH2. Closed in the default model.
- dihydrobiopterin + H+ + NADPH <-> NADP+ + tetrahydrobiopterin in the cytosol. 5,6,7,8-tetrahydrobiopterin:NADP+ oxidoreductase (EC 1.5.1.34), encoded by QDPR. PMID 7317032.
- 5-methyl-THF + dihydrobiopterin -> 5,10-methylene-THF + H+ + tetrahydrobiopterin in the cytosol. 5-methyl-THF to 5,10-methylene-THF conversion, no gene assigned.
- 6-pyruvoyltetrahydropterin + H+ + NADPH -> 6-lactoyl-5,6,7,8-tetrahydropterin + NADP+ in the cytosol. 6-Lactoyl-5,6,7,8-tetrahydropterin:NADP+ 2'-oxidoreductase (EC 1.1.1.153, 1.1.1.220), encoded by SPR. PMID 1883349, 2511841.
- 6-lactoyl-5,6,7,8-tetrahydropterin + H+ + NADPH -> NADP+ + tetrahydrobiopterin in the cytosol. tetrahydrobiopterin:NADP+ oxidoreductase (EC 1.1.1.153), encoded by SPR. PMID 1883349.
- 6-[(1S,2R)-1,2-dihydroxy-3-triphosphooxypropyl]-7,8-dihydropterin + 3 H2O -> dihydroneopterin + 2 H+ + 3 Pi in the cytosol. 7,8-dihydroneopterin-3'-triphosphate phosphohydrolase (alkaline optimum) (EC 3.1.3.1), encoded by ALPL or ALPP or ALPG or ALPI. PMID 1730777.
- 2,5-diamino-6-(5-triphosphoryl-3,4-trihydroxy-2-oxopentyl)-amino-4-oxopyrimidine <-> 6-[(1S,2R)-1,2-dihydroxy-3-triphosphooxypropyl]-7,8-dihydropterin + H2O in the cytosol. GTP cyclohydrolase (EC 3.5.4.16), encoded by GCH1. PMID 10727395.
- 2,5-diaminopyrimidine nucleoside triphosphate + formate + H+ <-> formamidopyrimidine nucleoside triphosphate + H2O in the cytosol. formamidopyrimidine nucleoside triphosphate amidohydrolase (EC 3.5.4.16), encoded by GCH1. PMID 10727395.
- GTP + H2O -> 6-[(1S,2R)-1,2-dihydroxy-3-triphosphooxypropyl]-7,8-dihydropterin + formate + H+ in the nucleus. GTP 7,8-8,9-dihydrolase (EC 3.5.4.16), encoded by GCH1. PMID 10727395.
- 2,5-diamino-6-(5-triphosphoryl-3,4-trihydroxy-2-oxopentyl)-amino-4-oxopyrimidine <-> 6-[(1S,2R)-1,2-dihydroxy-3-triphosphooxypropyl]-7,8-dihydropterin + H2O in the nucleus. GTP cyclohydrolase (EC 3.5.4.16), encoded by GCH1. PMID 10727395.
- 6-[(1S,2R)-1,2-dihydroxy-3-triphosphooxypropyl]-7,8-dihydropterin -> 6-pyruvoyltetrahydropterin + triphosphate in the nucleus. 6-pyruvoyltetrahydropterin synthase (EC 4.2.3.12), no gene assigned.
- 6-pyruvoyltetrahydropterin + 2 H+ + 2 NADPH -> 2 NADP+ + tetrahydrobiopterin in the nucleus. tetrahydrobiopterin:NADP+ oxidoreductase (6-pyruvoyltetrahydropterin-forming) (EC 1.1.1.153), encoded by SPR.
- 2,5-diaminopyrimidine nucleoside triphosphate + formate + H+ <-> formamidopyrimidine nucleoside triphosphate + H2O in the nucleus. formamidopyrimidine nucleoside triphosphate amidohydrolase (EC 3.5.4.16), encoded by GCH1. PMID 10727395.
- GTP + H2O -> formamidopyrimidine nucleoside triphosphate in the cytosol. GTP 8,9-hydrolase (EC 3.5.4.16), encoded by GCH1. PMID 10727395.
- GTP + H2O -> formamidopyrimidine nucleoside triphosphate in the nucleus. GTP 8,9-hydrolase (EC 3.5.4.16), encoded by GCH1. PMID 10727395.
- 4alpha-hydroxytetrahydrobiopterin <-> H2O + O2-4a-cyclic-tetrahydrobiopterin in the cytosol. 4a-hydroxytetrahydrobiopterin dehydratase (4alpha-hydroxytetrahydrobiopterin) (EC 4.2.1.96), encoded by PCBD2 or PCBD1. PMID 10727395, 8921004, 10727395, 10727395, 10727395.
- O2-4a-cyclic-tetrahydrobiopterin <-> quinonoid dihydrobiopterin in the cytosol. 4a-hydroxytetrahydrobiopterin dehydratase (O2-4a-cyclic-tetrahydrobiopterin) (EC 4.2.1.96), encoded by PCBD2 or PCBD1.
- 4alpha-hydroxytetrahydrobiopterin <-> H2O + quinonoid dihydrobiopterin in the cytosol. 4a-hydroxytetrahydrobiopterin hydro-lyase (EC 4.2.1.96), encoded by PCBD2 or PCBD1. PMID 1988938, 1355046, 10727395.
- 4alpha-hydroxytetrahydrobiopterin <-> H2O + O2-4a-cyclic-tetrahydrobiopterin in the nucleus. 4a-hydroxytetrahydrobiopterin dehydratase (4alpha-hydroxytetrahydrobiopterin) (EC 4.2.1.96), encoded by PCBD2 or PCBD1. PMID 10727395, 8921004, 10727395, 10727395, 10727395.
- O2-4a-cyclic-tetrahydrobiopterin <-> quinonoid dihydrobiopterin in the nucleus. 4a-hydroxytetrahydrobiopterin dehydratase (O2-4a-cyclic-tetrahydrobiopterin) (EC 4.2.1.96), encoded by PCBD2 or PCBD1. PMID 8921004.
- 4alpha-hydroxytetrahydrobiopterin <-> H2O + quinonoid dihydrobiopterin in the nucleus. 4a-hydroxytetrahydrobiopterin hydro-lyase (EC 4.2.1.96), encoded by PCBD2 or PCBD1. PMID 1988938, 1355046, 10727395.
- 2,5-diamino-6-(5-triphosphoryl-3,4-trihydroxy-2-oxopentyl)-amino-4-oxopyrimidine <-> 2,5-diaminopyrimidine nucleoside triphosphate in the cytosol. 2,5-diaminopyrimidine nucleoside triphosphate mutase (EC 3.5.4.16), encoded by GCH1. PMID 10727395.
- 2,5-diamino-6-(5-triphosphoryl-3,4-trihydroxy-2-oxopentyl)-amino-4-oxopyrimidine <-> 2,5-diaminopyrimidine nucleoside triphosphate in the nucleus. 2,5-diaminopyrimidine nucleoside triphosphate mutase (EC 3.5.4.16), encoded by GCH1. PMID 10727395.
- 4alpha-hydroxytetrahydrobiopterin -> dihydrobiopterin + H2O in the cytosol. 4a-hydroxytetrahydrobiopterin hydro-lyase (EC 4.2.1.96), encoded by PCBD2 or PCBD1.

Subsystem: Biopterin metabolism